One subsystem of Roseibium_suaedae (AuReMe/HoloInteract), a genome-scale metabolic model of Roseibium suaedae: 3 reactions and 3 genes.

reaction | equation | compartment | EC | gene rule | PMID
CDP-diacylglycerol--glycerol-3-phosphate 3-phosphatidyltransferase | a CDP-diacylglycerol + sn-glycerol 3-phosphate => CMP + a phosphatidylglycerophosphate + H+ | cytosol | - | BUA94_RS11295 | -
phosphatidylglycerophosphatase | a phosphatidylglycerophosphate + H2O => a phosphatidylglycerol + phosphate | cytosol | - | BUA94_RS07975 | -
cardiolipin synthase | a CDP-diacylglycerol + a phosphatidylglycerol => a cardiolipin + CMP + H+ | cytosol | - | BUA94_RS07680 | -

Genes: BUA94_RS07975, BUA94_RS11295, BUA94_RS07680

Subsystem: cardiolipin biosynthesis II